One subsystem of Lactobacillus plantarum strain DietG20.1.2 (Tjmoutinho/Lactobacillus), a genome-scale metabolic model of Lactiplantibacillus plantarum: 16 reactions and 20 genes.
The model file names no subsystems; reactions are grouped by the subsystem or pathway that their identifiers have in BiGG, VMH, KEGG or MetaCyc, so a group may be only a fragment of its pathway.

1. UDPglucose 4-epimerase, EC 5.1.3.2
   UDP-glucose <=> UDP-galactose  (cytosol)
   Genes: 1590_._612_._peg_._1201 or 1590_._612_._peg_._2198 or 1590_._612_._peg_._2479

2. UDP-D-galactopyranose furanomutase, EC 5.4.99.9
   UDP-galactose <=> UDP-D-galacto-1,4-furanose  (cytosol)
   Genes: 1590_._612_._peg_._1753 or 1590_._612_._peg_._518

3. UTP:alpha-D-galactose-1-phosphate uridylyltransferase, EC 2.7.7.10
   UTP + D-Galactose 1-phosphate <=> PPi + UDP-galactose  (cytosol)
   Genes: 1590_._612_._peg_._244 or 1590_._612_._peg_._2478

4. D-Galactose 6-phosphate ketol-isomerase, EC 5.3.1.26
   6-Phospho-D-galactose <=> D-Tagatose 6-phosphate  (cytosol)
   Genes: 1590_._612_._peg_._2548

5. UTP:D-Tagatose 6-phosphate 1-phosphotransferase, EC 2.7.1.11
   UTP + D-Tagatose 6-phosphate <=> UDP + H+ + D-Tagatose 1,6-biphosphate  (cytosol)
   Genes: 1590_._612_._peg_._2915 or 1590_._612_._peg_._776

6. CTP:D-Tagatose 6-phosphate 1-phosphotransferase, EC 2.7.1.11
   CTP + D-Tagatose 6-phosphate <=> H+ + CDP + D-Tagatose 1,6-biphosphate  (cytosol)
   Genes: 1590_._612_._peg_._2915 or 1590_._612_._peg_._776

7. ATP:D-tagatose-6-phosphate 1-phosphotransferase, EC 2.7.1.11, 2.7.1.144, 2.7.1.56
   ATP + D-Tagatose 6-phosphate <=> ADP + H+ + D-Tagatose 1,6-biphosphate  (cytosol)
   Genes: 1590_._612_._peg_._1210 or 1590_._612_._peg_._161 or (1590_._612_._peg_._2915 or 1590_._612_._peg_._776) or 1590_._612_._peg_._2480

8. ITP:D-Tagatose 6-phosphate 1-phosphotransferase, EC 2.7.1.11
   ITP + D-Tagatose 6-phosphate <=> H+ + IDP + D-Tagatose 1,6-biphosphate  (cytosol)
   Genes: 1590_._612_._peg_._2915 or 1590_._612_._peg_._776

9. Galactitol-1-phosphate:NAD oxidoreductase, EC 1.1.1.-, 1.1.1.251
   NAD + Galactitol 1-phosphate <=> NADH + H+ + D-Tagatose 6-phosphate  (cytosol)
   Genes: 1590_._612_._peg_._2540 or 1590_._612_._peg_._2540

10. a-galactosidase (stachyose), EC 3.2.1.22
   H2O + Stachyose => Galactose + Melitose  (cytosol)
   Genes: 1590_._612_._peg_._2483

11. melibiose galactohydrolase, EC 3.2.1.22
   H2O + Melibiose <=> D-Glucose + Galactose  (cytosol)
   Genes: 1590_._612_._peg_._2483

12. ATP:D-galactose 1-phosphotransferase, EC 2.7.1.6
   ATP + Galactose <=> ADP + H+ + D-Galactose 1-phosphate  (cytosol)
   Genes: 1590_._612_._peg_._2480

13. Raffinose galactohydrolase, EC 3.2.1.22
   H2O + Melitose => Sucrose + Galactose  (cytosol)
   Genes: 1590_._612_._peg_._2483

14. sucrose glucohydrolase, EC 3.2.1.10, 3.2.1.20, 3.2.1.48
   H2O + Sucrose => D-Glucose + D-Fructose  (cytosol)
   Genes: (1590_._612_._peg_._1503 or 1590_._612_._peg_._1506 or 1590_._612_._peg_._1521) or 1590_._612_._peg_._1726

15. 2-dehydro-3-deoxy-D-galactonate-6-phosphate D-glyceraldehyde-3-phosphate-lyase (pyruvate-forming), EC 4.1.2.21, 4.1.2.55
   2-Dehydro-3-deoxy-D-galactonate 6-phosphate <=> Pyruvate + Glyceraldehyde3-phosphate  (cytosol)
   Genes: 1590_._612_._peg_._3205

16. rxn03838, EC 3.2.1.22
   H2O + Manninotriose => Galactose + Melibiose  (cytosol)
   Genes: 1590_._612_._peg_._2483

Genes: 1590_._612_._peg_._2915, 1590_._612_._peg_._776, 1590_._612_._peg_._1210, 1590_._612_._peg_._161, 1590_._612_._peg_._2480, 1590_._612_._peg_._1201, 1590_._612_._peg_._2198, 1590_._612_._peg_._2479, 1590_._612_._peg_._1503, 1590_._612_._peg_._1506, 1590_._612_._peg_._1521, 1590_._612_._peg_._1726, 1590_._612_._peg_._1753, 1590_._612_._peg_._518, 1590_._612_._peg_._2548, 1590_._612_._peg_._2483, 1590_._612_._peg_._2540, 1590_._612_._peg_._244, 1590_._612_._peg_._2478, 1590_._612_._peg_._3205

Subsystem: Galactose metabolism